A KEGG organism pathway
Organism: Pseudomonas fluorescens UK4 (Prokaryotes > Bacteria > other Gammaproteobacteria > Pseudomonas)
The steps and any description are KEGG's general ones. This genome's genes are matched to them by orthology.

Reaction sequence 1:
(1) Acetyl-[acyl-carrier protein] + Malonyl-[acyl-carrier protein] => Acetoacetyl-[acp]. Acetyl-[acyl-carrier protein] + Malonyl-[acyl-carrier protein] <=> Acetoacetyl-[acp] + CO2 + Acyl-carrier protein (R04355, EC 2.3.1.179, 2.3.1.41). Catalysed by 3-oxoacyl-[acyl-carrier-protein] synthase I: HZ99_20245, HZ99_26320; 3-oxoacyl-[acyl-carrier-protein] synthase II: HZ99_09125, HZ99_20230.
(2) Acetoacetyl-[acp] <=> (3R)-3-Hydroxybutanoyl-[acyl-carrier protein]. (3R)-3-Hydroxybutanoyl-[acyl-carrier protein] + NADP+ <=> Acetoacetyl-[acp] + NADPH + H+ (R04533, EC 1.1.1.100). Catalysed by 3-oxoacyl-[acyl-carrier protein] reductase: fabG (HZ99_00020), fabG (HZ99_00985), HZ99_08715, fabG (HZ99_09135), fabG (HZ99_11030), HZ99_11635, HZ99_11640, fabG (HZ99_20235), fabG (HZ99_21295).
(3) (3R)-3-Hydroxybutanoyl-[acyl-carrier protein] <=> But-2-enoyl-[acyl-carrier protein]. (3R)-3-Hydroxybutanoyl-[acyl-carrier protein] <=> But-2-enoyl-[acyl-carrier protein] + H2O (R04428, EC 4.2.1.59). Catalysed by 3-hydroxyacyl-[acyl-carrier protein] dehydratase / trans-2-decenoyl-[acyl-carrier protein] isomerase: HZ99_26325; 3-hydroxyacyl-[acyl-carrier-protein] dehydratase: HZ99_24200.
(4) But-2-enoyl-[acyl-carrier protein] <=> Butyryl-[acp]. Butyryl-[acp] + NAD+ <=> But-2-enoyl-[acyl-carrier protein] + NADH + H+ (R04429, EC 1.3.1.9). Catalysed by enoyl-[acyl-carrier protein] reductase / trans-2-enoyl-CoA reductase (NAD+): HZ99_07950.
(5) Butyryl-[acp] + Malonyl-[acyl-carrier protein] => 3-Oxohexanoyl-[acp]. Butyryl-[acp] + Malonyl-[acyl-carrier protein] <=> 3-Oxohexanoyl-[acp] + CO2 + Acyl-carrier protein (R04952, EC 2.3.1.179, 2.3.1.41). Catalysed by 3-oxoacyl-[acyl-carrier-protein] synthase I: HZ99_20245, HZ99_26320; 3-oxoacyl-[acyl-carrier-protein] synthase II: HZ99_09125, HZ99_20230.
(6) 3-Oxohexanoyl-[acp] <=> (3R)-3-Hydroxyhexanoyl-[acyl-carrier protein]. (3R)-3-Hydroxyhexanoyl-[acyl-carrier protein] + NADP+ <=> 3-Oxohexanoyl-[acp] + NADPH + H+ (R04953, EC 1.1.1.100). Catalysed by 3-oxoacyl-[acyl-carrier protein] reductase: fabG, HZ99_08715, HZ99_11635, HZ99_11640.
(7) (3R)-3-Hydroxyhexanoyl-[acyl-carrier protein] <=> trans-Hex-2-enoyl-[acp]. (3R)-3-Hydroxyhexanoyl-[acyl-carrier protein] <=> trans-Hex-2-enoyl-[acp] + H2O (R04954, EC 4.2.1.59). Catalysed by 3-hydroxyacyl-[acyl-carrier protein] dehydratase / trans-2-decenoyl-[acyl-carrier protein] isomerase: HZ99_26325; 3-hydroxyacyl-[acyl-carrier-protein] dehydratase: HZ99_24200.
(8) trans-Hex-2-enoyl-[acp] <=> Hexanoyl-[acp]. Hexanoyl-[acp] + NAD+ <=> trans-Hex-2-enoyl-[acp] + NADH + H+ (R04955, EC 1.3.1.9). Catalysed by enoyl-[acyl-carrier protein] reductase / trans-2-enoyl-CoA reductase (NAD+): HZ99_07950.
(9) Hexanoyl-[acp] + Malonyl-[acyl-carrier protein] => 3-Oxooctanoyl-[acp]. Hexanoyl-[acp] + Malonyl-[acyl-carrier protein] <=> 3-Oxooctanoyl-[acp] + CO2 + Acyl-carrier protein (R04957, EC 2.3.1.179, 2.3.1.41). Catalysed by 3-oxoacyl-[acyl-carrier-protein] synthase I: HZ99_20245, HZ99_26320; 3-oxoacyl-[acyl-carrier-protein] synthase II: HZ99_09125, HZ99_20230.
(10) 3-Oxooctanoyl-[acp] <=> (3R)-3-Hydroxyoctanoyl-[acyl-carrier protein]. (3R)-3-Hydroxyoctanoyl-[acyl-carrier protein] + NADP+ <=> 3-Oxooctanoyl-[acp] + NADPH + H+ (R04536, EC 1.1.1.100). Catalysed by 3-oxoacyl-[acyl-carrier protein] reductase: fabG, HZ99_08715, HZ99_11635, HZ99_11640.
(11) (3R)-3-Hydroxyoctanoyl-[acyl-carrier protein] <=> trans-Oct-2-enoyl-[acp]. (3R)-3-Hydroxyoctanoyl-[acyl-carrier protein] <=> trans-Oct-2-enoyl-[acp] + H2O (R04537, EC 4.2.1.59). Catalysed by 3-hydroxyacyl-[acyl-carrier protein] dehydratase / trans-2-decenoyl-[acyl-carrier protein] isomerase: HZ99_26325; 3-hydroxyacyl-[acyl-carrier-protein] dehydratase: HZ99_24200.
(12) trans-Oct-2-enoyl-[acp] <=> Octanoyl-[acp]. Octanoyl-[acp] + NAD+ <=> trans-Oct-2-enoyl-[acp] + NADH + H+ (R04958, EC 1.3.1.9). Catalysed by enoyl-[acyl-carrier protein] reductase / trans-2-enoyl-CoA reductase (NAD+): HZ99_07950.
(13) Octanoyl-[acp] + Malonyl-[acyl-carrier protein] => 3-Oxodecanoyl-[acp]. Octanoyl-[acp] + Malonyl-[acyl-carrier protein] <=> 3-Oxodecanoyl-[acp] + CO2 + Acyl-carrier protein (R04960, EC 2.3.1.179, 2.3.1.41). Catalysed by 3-oxoacyl-[acyl-carrier-protein] synthase I: HZ99_20245, HZ99_26320; 3-oxoacyl-[acyl-carrier-protein] synthase II: HZ99_09125, HZ99_20230.
(14) 3-Oxodecanoyl-[acp] <=> (3R)-3-Hydroxydecanoyl-[acyl-carrier protein]. (3R)-3-Hydroxydecanoyl-[acyl-carrier protein] + NADP+ <=> 3-Oxodecanoyl-[acp] + NADPH (R04534, EC 1.1.1.100). Catalysed by 3-oxoacyl-[acyl-carrier protein] reductase: fabG, HZ99_08715, HZ99_11635, HZ99_11640.
(15) (3R)-3-Hydroxydecanoyl-[acyl-carrier protein] <=> trans-Dec-2-enoyl-[acp]. (3R)-3-Hydroxydecanoyl-[acyl-carrier protein] <=> trans-Dec-2-enoyl-[acp] + H2O (R04535, EC 4.2.1.59). Catalysed by 3-hydroxyacyl-[acyl-carrier protein] dehydratase / trans-2-decenoyl-[acyl-carrier protein] isomerase: HZ99_26325; 3-hydroxyacyl-[acyl-carrier-protein] dehydratase: HZ99_24200.
(16) trans-Dec-2-enoyl-[acp] <=> Decanoyl-[acp]. Decanoyl-[acp] + NAD+ <=> trans-Dec-2-enoyl-[acp] + NADH + H+ (R04961, EC 1.3.1.9). Catalysed by enoyl-[acyl-carrier protein] reductase / trans-2-enoyl-CoA reductase (NAD+): HZ99_07950.
(17) Decanoyl-[acp] + Malonyl-[acyl-carrier protein] => 3-Oxododecanoyl-[acp]. Decanoyl-[acp] + Malonyl-[acyl-carrier protein] <=> 3-Oxododecanoyl-[acp] + CO2 + Acyl-carrier protein (R04963, EC 2.3.1.179, 2.3.1.41). Catalysed by 3-oxoacyl-[acyl-carrier-protein] synthase I: HZ99_20245, HZ99_26320; 3-oxoacyl-[acyl-carrier-protein] synthase II: HZ99_09125, HZ99_20230.
(18) 3-Oxododecanoyl-[acp] <=> (3R)-3-Hydroxydodecanoyl-[acyl-carrier protein]. (3R)-3-Hydroxydodecanoyl-[acyl-carrier protein] + NADP+ <=> 3-Oxododecanoyl-[acp] + NADPH + H+ (R04964, EC 1.1.1.100). Catalysed by 3-oxoacyl-[acyl-carrier protein] reductase: fabG, HZ99_08715, HZ99_11635, HZ99_11640.
(19) (3R)-3-Hydroxydodecanoyl-[acyl-carrier protein] <=> trans-Dodec-2-enoyl-[acp]. (3R)-3-Hydroxydodecanoyl-[acyl-carrier protein] <=> trans-Dodec-2-enoyl-[acp] + H2O (R04965, EC 4.2.1.59). Catalysed by 3-hydroxyacyl-[acyl-carrier protein] dehydratase / trans-2-decenoyl-[acyl-carrier protein] isomerase: HZ99_26325; 3-hydroxyacyl-[acyl-carrier-protein] dehydratase: HZ99_24200.
(20) trans-Dodec-2-enoyl-[acp] <=> Dodecanoyl-[acyl-carrier protein]. Dodecanoyl-[acyl-carrier protein] + NAD+ <=> trans-Dodec-2-enoyl-[acp] + NADH + H+ (R04724, EC 1.3.1.9). Catalysed by enoyl-[acyl-carrier protein] reductase / trans-2-enoyl-CoA reductase (NAD+): HZ99_07950.
(21) Dodecanoyl-[acyl-carrier protein] + Malonyl-[acyl-carrier protein] => 3-Oxotetradecanoyl-[acp]. Dodecanoyl-[acyl-carrier protein] + Malonyl-[acyl-carrier protein] <=> 3-Oxotetradecanoyl-[acp] + CO2 + Acyl-carrier protein (R04726, EC 2.3.1.179, 2.3.1.41). Catalysed by 3-oxoacyl-[acyl-carrier-protein] synthase I: HZ99_20245, HZ99_26320; 3-oxoacyl-[acyl-carrier-protein] synthase II: HZ99_09125, HZ99_20230.
(22) 3-Oxotetradecanoyl-[acp] <=> (3R)-3-Hydroxytetradecanoyl-[acyl-carrier protein]. (3R)-3-Hydroxytetradecanoyl-[acyl-carrier protein] + NADP+ <=> 3-Oxotetradecanoyl-[acp] + NADPH + H+ (R04566, EC 1.1.1.100). Catalysed by 3-oxoacyl-[acyl-carrier protein] reductase: fabG, HZ99_08715, HZ99_11635, HZ99_11640.
(23) (3R)-3-Hydroxytetradecanoyl-[acyl-carrier protein] <=> trans-Tetradec-2-enoyl-[acp]. (3R)-3-Hydroxytetradecanoyl-[acyl-carrier protein] <=> trans-Tetradec-2-enoyl-[acp] + H2O (R04568, EC 4.2.1.59). Catalysed by 3-hydroxyacyl-[acyl-carrier protein] dehydratase / trans-2-decenoyl-[acyl-carrier protein] isomerase: HZ99_26325; 3-hydroxyacyl-[acyl-carrier-protein] dehydratase: HZ99_24200.
(24) trans-Tetradec-2-enoyl-[acp] <=> Tetradecanoyl-[acp]. Tetradecanoyl-[acp] + NAD+ <=> trans-Tetradec-2-enoyl-[acp] + NADH + H+ (R04966, EC 1.3.1.9). Catalysed by enoyl-[acyl-carrier protein] reductase / trans-2-enoyl-CoA reductase (NAD+): HZ99_07950.
(25) Tetradecanoyl-[acp] + Malonyl-[acyl-carrier protein] => 3-Oxohexadecanoyl-[acp]. Tetradecanoyl-[acp] + Malonyl-[acyl-carrier protein] <=> 3-Oxohexadecanoyl-[acp] + CO2 + Acyl-carrier protein (R04968, EC 2.3.1.179, 2.3.1.41). Catalysed by 3-oxoacyl-[acyl-carrier-protein] synthase I: HZ99_20245, HZ99_26320; 3-oxoacyl-[acyl-carrier-protein] synthase II: HZ99_09125, HZ99_20230.
(26) 3-Oxohexadecanoyl-[acp] <=> (3R)-3-Hydroxypalmitoyl-[acyl-carrier protein]. (3R)-3-Hydroxypalmitoyl-[acyl-carrier protein] + NADP+ <=> 3-Oxohexadecanoyl-[acp] + NADPH + H+ (R04543, EC 1.1.1.100). Catalysed by 3-oxoacyl-[acyl-carrier protein] reductase: fabG, HZ99_08715, HZ99_11635, HZ99_11640.
(27) (3R)-3-Hydroxypalmitoyl-[acyl-carrier protein] <=> trans-Hexadec-2-enoyl-[acp]. (3R)-3-Hydroxypalmitoyl-[acyl-carrier protein] <=> trans-Hexadec-2-enoyl-[acp] + H2O (R04544, EC 4.2.1.59). Catalysed by 3-hydroxyacyl-[acyl-carrier protein] dehydratase / trans-2-decenoyl-[acyl-carrier protein] isomerase: HZ99_26325; 3-hydroxyacyl-[acyl-carrier-protein] dehydratase: HZ99_24200.
(28) trans-Hexadec-2-enoyl-[acp] <=> Hexadecanoyl-[acp]. Hexadecanoyl-[acp] + NAD+ <=> trans-Hexadec-2-enoyl-[acp] + NADH + H+ (R04969, EC 1.3.1.9). Catalysed by enoyl-[acyl-carrier protein] reductase / trans-2-enoyl-CoA reductase (NAD+): HZ99_07950.

Reaction sequence 2 (genes listed for only part of it):
(1) Acetyl-CoA <=> Malonyl-CoA. ATP + Acetyl-CoA + HCO3- <=> ADP + Orthophosphate + Malonyl-CoA (R00742, EC 6.4.1.2). Catalysed by acetyl-CoA carboxylase, biotin carboxylase subunit: HZ99_21115; acetyl-CoA carboxylase carboxyl transferase subunit alpha: HZ99_24225; acetyl-CoA carboxylase carboxyl transferase subunit beta: HZ99_07530; acetyl-CoA carboxylase biotin carboxyl carrier protein: HZ99_21120.
(2) Malonyl-CoA => Malonyl-[acyl-carrier protein]. Malonyl-CoA + Acyl-carrier protein <=> CoA + Malonyl-[acyl-carrier protein] (R01626, EC 2.3.1.39). Catalysed by [acyl-carrier-protein] S-malonyltransferase: HZ99_09140.
(3) From the substrate of step 1: Acetyl-CoA => Acetyl-[acyl-carrier protein]. Reaction R01624. No gene is listed for this step.
(4) Acetyl-[acyl-carrier protein] + Malonyl-[acyl-carrier protein] => Acetoacetyl-[acp]. Reaction R04355 (HZ99_20245, HZ99_26320, HZ99_09125, HZ99_20230), as in step 1 of reaction sequence 1.
  Alternative to steps 3-4: Acetyl-CoA + Malonyl-[acyl-carrier protein] => Acetoacetyl-[acp]. Acetyl-CoA + Malonyl-[acyl-carrier protein] <=> Acetoacetyl-[acp] + CoA + CO2 (R10707, EC 2.3.1.180). Catalysed by 3-oxoacyl-[acyl-carrier-protein] synthase III: HZ99_25815.

Further reactions:
  Hexadecanoic acid => Palmitoyl-CoA. ATP + Hexadecanoic acid + CoA <=> AMP + Palmitoyl-CoA + Diphosphate (R01280, EC 6.2.1.3). Catalysed by long-chain-fatty-acid---CoA ligase: HZ99_01000, HZ99_07850, HZ99_10210, HZ99_10215, HZ99_26360.
  Acyl-[acyl-carrier protein] + Malonyl-[acyl-carrier protein] => 3-Oxoacyl-[acyl-carrier protein]. Acyl-[acyl-carrier protein] + Malonyl-[acyl-carrier protein] <=> 3-Oxoacyl-[acyl-carrier protein] + CO2 + Acyl-carrier protein (R02768, EC 2.3.1.179, 2.3.1.41). Catalysed by 3-oxoacyl-[acyl-carrier-protein] synthase I: HZ99_20245, HZ99_26320; 3-oxoacyl-[acyl-carrier-protein] synthase II: HZ99_09125, HZ99_20230.
  3-Oxoacyl-[acyl-carrier protein] <=> (3R)-3-Hydroxyacyl-[acyl-carrier protein]. (3R)-3-Hydroxyacyl-[acyl-carrier protein] + NADP+ <=> 3-Oxoacyl-[acyl-carrier protein] + NADPH + H+ (R02767, EC 1.1.1.100). Catalysed by 3-oxoacyl-[acyl-carrier protein] reductase: fabG, HZ99_08715, HZ99_11635, HZ99_11640.
  (3R)-3-Hydroxyacyl-[acyl-carrier protein] <=> trans-2,3-Dehydroacyl-[acyl-carrier protein]. (3R)-3-Hydroxyacyl-[acyl-carrier protein] <=> trans-2,3-Dehydroacyl-[acyl-carrier protein] + H2O (R10208, EC 4.2.1.59). Catalysed by 3-hydroxyacyl-[acyl-carrier protein] dehydratase / trans-2-decenoyl-[acyl-carrier protein] isomerase: HZ99_26325; 3-hydroxyacyl-[acyl-carrier-protein] dehydratase: HZ99_24200.
  trans-2,3-Dehydroacyl-[acyl-carrier protein] <=> Acyl-[acyl-carrier protein]. Acyl-[acyl-carrier protein] + NAD+ <=> trans-2,3-Dehydroacyl-[acyl-carrier protein] + NADH + H+ (R01403, EC 1.3.1.9). Catalysed by enoyl-[acyl-carrier protein] reductase / trans-2-enoyl-CoA reductase (NAD+): HZ99_07950.
  Hexadecanoyl-[acp] + Malonyl-[acyl-carrier protein] => 3-Oxostearoyl-[acp]. Hexadecanoyl-[acp] + Malonyl-[acyl-carrier protein] <=> 3-Oxostearoyl-[acp] + Acyl-carrier protein + CO2 (R07762, EC 2.3.1.179, 2.3.1.41). Catalysed by 3-oxoacyl-[acyl-carrier-protein] synthase I: HZ99_20245, HZ99_26320; 3-oxoacyl-[acyl-carrier-protein] synthase II: HZ99_09125, HZ99_20230.
  3-Oxostearoyl-[acp] <=> (3R)-3-Hydroxyoctadecanoyl-[acyl-carrier protein]. 3-Oxostearoyl-[acp] + NADPH + H+ <=> (3R)-3-Hydroxyoctadecanoyl-[acyl-carrier protein] + NADP+ (R07763, EC 1.1.1.100). Catalysed by 3-oxoacyl-[acyl-carrier protein] reductase: fabG, HZ99_08715, HZ99_11635, HZ99_11640.
  (3R)-3-Hydroxyoctadecanoyl-[acyl-carrier protein] <=> (2E)-Octadecenoyl-[acp]. (3R)-3-Hydroxyoctadecanoyl-[acyl-carrier protein] <=> (2E)-Octadecenoyl-[acp] + H2O (R07764, EC 2.3.1.-, 4.2.1.-). Catalysed by 3-hydroxyacyl-[acyl-carrier-protein] dehydratase: HZ99_24200.
  trans-Dec-2-enoyl-[acp] <=> cis-Dec-3-enoyl-[acp] (R07639, EC 5.3.3.14). Catalysed by 3-hydroxyacyl-[acyl-carrier protein] dehydratase / trans-2-decenoyl-[acyl-carrier protein] isomerase: HZ99_26325.
  Long-chain fatty acid => Long-chain acyl-CoA. ATP + Long-chain fatty acid + CoA <=> AMP + Diphosphate + Long-chain acyl-CoA (R00390, EC 6.2.1.3). Catalysed by long-chain-fatty-acid---CoA ligase: HZ99_01000, HZ99_07850, HZ99_10210, HZ99_10215, HZ99_26360.

Other genes on the map:
  HZ99_09130: acyl carrier protein [K02078]
  HZ99_20305: acyl carrier protein [K02078]
  HZ99_20310: acyl carrier protein [K02078]

This pathway is Fatty acid biosynthesis - Pseudomonas fluorescens UK4.
KEGG pathway pfn00061
Class: Metabolism > Lipid metabolism

Modules complete in this genome:
  beta-Oxidation, acyl-CoA synthesis (M00086)
  Fatty acid biosynthesis, initiation (M00082)
  Fatty acid biosynthesis, elongation (M00083)
